One subsystem of bin77.mdl (vicru93/Community-scale-metabolic-modelling-in-AD), a genome-scale metabolic model of an organism or community that the file does not name: 39 reactions and 13 genes.
The model file names no subsystems; reactions are grouped by the subsystem or pathway that their identifiers have in BiGG, VMH, KEGG or MetaCyc, so a group may be only a fragment of its pathway.

1. 1-tetradecanoyl-sn-glycerol 3-phosphate O-acyltransferase (n-C14:0), EC 2.3.1.51
   H+ + Myristoyl-ACP + 1-tetradecanoyl-sn-glycerol 3-phosphate → ACP + 1,2-ditetradecanoyl-sn-glycerol 3-phosphate  (cytosol)
   Genes: bin77.fa_assembly.RAST.CDS.412_mRNA and bin77.fa_assembly.RAST.CDS.412
   MetaNetX MNXR120588

2. CDP-diacylglycerol synthetase (n-C14:0), EC 2.7.7.41
   CTP + 1,2-ditetradecanoyl-sn-glycerol 3-phosphate → PPi + H+ + CDP-1,2-ditetradecanoylglycerol  (cytosol)
   Genes: bin77.fa_assembly.RAST.CDS.279_mRNA and bin77.fa_assembly.RAST.CDS.279
   MetaNetX MNXR97155

3. Phosphatidylserine syntase (n-C14:0), EC 2.7.8.8
   L-Serine + CDP-1,2-ditetradecanoylglycerol → CMP + 2 H+ + phosphatidylserine ditetradecanoyl  (cytosol)
   Genes: bin77.fa_assembly.RAST.CDS.603
   MetaNetX MNXR135986

4. Phosphatidylserine decarboxylase (n-C14:0), EC 4.1.1.65
   2 H+ + phosphatidylserine ditetradecanoyl → CO2 + phosphatidylethanolamine ditetradecanoyl  (cytosol)
   Genes: bin77.fa_assembly.RAST.CDS.1947_mRNA and bin77.fa_assembly.RAST.CDS.1947
   MetaNetX MNXR135981

5. CDP-diacylglycerol synthetase (n-C14:1), EC 2.7.7.41
   CTP + 1,2-ditetradec-7-enoyl-sn-glycerol 3-phosphate → PPi + H+ + CDP-1,2-ditetradec-7-enoylglycerol  (cytosol)
   Genes: bin77.fa_assembly.RAST.CDS.279_mRNA and bin77.fa_assembly.RAST.CDS.279
   MetaNetX MNXR97156

6. Phosphatidylserine syntase (n-C14:1), EC 2.7.8.8
   L-Serine + CDP-1,2-ditetradec-7-enoylglycerol → CMP + 2 H+ + phosphatidylserine ditetradec-7-enoyl  (cytosol)
   Genes: bin77.fa_assembly.RAST.CDS.603
   MetaNetX MNXR135987

7. Phosphatidylserine decarboxylase (n-C14:1), EC 4.1.1.65
   2 H+ + phosphatidylserine ditetradec-7-enoyl → CO2 + phosphatidylethanolamine ditetradec-7-enoyl  (cytosol)
   Genes: bin77.fa_assembly.RAST.CDS.1947_mRNA and bin77.fa_assembly.RAST.CDS.1947
   MetaNetX MNXR135982

8. phosphatidylglycerol phosphate phosphatase (n-C16:1), EC 3.1.3.27
   H2O + Phosphatidylglycerophosphate dihexadec-9-enoyl → Phosphate + H+ + Phosphatidylglycerol dihexadec-9-enoyl  (cytosol)
   Genes: bin77.fa_assembly.RAST.CDS.553 and bin77.fa_assembly.RAST.CDS.553_mRNA
   MetaNetX MNXR102565

9. sn-Glycerol-3-phosphate:NADP+ 2-oxidoreductase, EC 1.1.1.94
   NADP + Glycerol-3-phosphate ⇌ NADPH + H+ + Glycerone-phosphate  (cytosol)
   Genes: bin77.fa_assembly.RAST.CDS.681_mRNA and bin77.fa_assembly.RAST.CDS.681
   Rhea 11094, 11099; KEGG R00844; MetaNetX MNXR99877

10. sn-Glycerol-3-phosphate:NAD+ 2-oxidoreductase, EC 1.1.1.8, 1.1.1.94
   NAD + Glycerol-3-phosphate ⇌ NADH + H+ + Glycerone-phosphate  (cytosol)
   Genes: bin77.fa_assembly.RAST.CDS.681_mRNA and bin77.fa_assembly.RAST.CDS.681
   Rhea 11095; KEGG R00842; MetaNetX MNXR99876

11. CDP-diacylglycerol synthetase (n-C12:0), EC 2.7.7.41
   CTP + 1,2-didodecanoyl-sn-glycerol 3-phosphate → PPi + H+ + CDP-1,2-didodecanoylglycerol  (cytosol)
   Genes: bin77.fa_assembly.RAST.CDS.279_mRNA and bin77.fa_assembly.RAST.CDS.279
   MetaNetX MNXR97154

12. Phosphatidylserine syntase (n-C12:0), EC 2.7.8.8
   L-Serine + CDP-1,2-didodecanoylglycerol → CMP + 2 H+ + phosphatidylserine didodecanoyl  (cytosol)
   Genes: bin77.fa_assembly.RAST.CDS.603
   MetaNetX MNXR135985

13. Phosphatidylserine decarboxylase (n-C12:0), EC 4.1.1.65
   2 H+ + phosphatidylserine didodecanoyl → CO2 + phosphatidylethanolamine didodecanoyl  (cytosol)
   Genes: bin77.fa_assembly.RAST.CDS.1947_mRNA and bin77.fa_assembly.RAST.CDS.1947
   MetaNetX MNXR135980

14. glycerol-3-phosphate acyltransferase (C12:0), EC 2.3.1.15
   Glycerol-3-phosphate + Dodecanoyl-ACP → ACP + 1-dodecanoyl-sn-glycerol 3-phosphate  (cytosol)
   Genes: bin77.fa_assembly.RAST.CDS.73_mRNA and bin77.fa_assembly.RAST.CDS.73
   MetaNetX MNXR135825

15. phosphatidylglycerol phosphate phosphatase (n-C14:1), EC 3.1.3.27
   H2O + Phosphatidylglycerophosphate ditetradec-7-enoyl → Phosphate + H+ + Phosphatidylglycerol ditetradec-7-enoyl  (cytosol)
   Genes: bin77.fa_assembly.RAST.CDS.553 and bin77.fa_assembly.RAST.CDS.553_mRNA
   MetaNetX MNXR135935

16. CDP-diacylglycerol synthetase (n-C16:1), EC 2.7.7.41
   CTP + 1,2-dihexadec-9-enoyl-sn-glycerol 3-phosphate → PPi + H+ + CDP-1,2-dihexadec-9-enoylglycerol  (cytosol)
   Genes: bin77.fa_assembly.RAST.CDS.279_mRNA and bin77.fa_assembly.RAST.CDS.279
   MetaNetX MNXR97159

17. Phosphatidylserine syntase (n-C16:1), EC 2.7.8.8
   L-Serine + CDP-1,2-dihexadec-9-enoylglycerol → CMP + 2 H+ + phosphatidylserine dihexadec-9-enoyl  (cytosol)
   Genes: bin77.fa_assembly.RAST.CDS.603
   MetaNetX MNXR135988

18. Phosphatidylserine decarboxylase (n-C16:1), EC 4.1.1.65
   2 H+ + phosphatidylserine dihexadec-9-enoyl → CO2 + phosphatidylethanolamine dihexadec-9enoyl  (cytosol)
   Genes: bin77.fa_assembly.RAST.CDS.1947_mRNA and bin77.fa_assembly.RAST.CDS.1947
   MetaNetX MNXR135983

19. 1-octadec-7-enoyl-sn-glycerol 3-phosphate O-acyltransferase (n-C18:1), EC 2.3.1.51
   H+ + Octadecenoyl-ACP + 1-octadec-11-enoyl-sn-glycerol 3-phosphate → ACP + 1,2-dioctadec-11-enoyl-sn-glycerol 3-phosphate  (cytosol)
   Genes: bin77.fa_assembly.RAST.CDS.412_mRNA and bin77.fa_assembly.RAST.CDS.412
   MetaNetX MNXR135729

20. CDP-diacylglycerol synthetase (n-C18:1), EC 2.7.7.41
   CTP + 1,2-dioctadec-11-enoyl-sn-glycerol 3-phosphate → PPi + H+ + CDP-1,2-dioctadec-11-enoylglycerol  (cytosol)
   Genes: bin77.fa_assembly.RAST.CDS.279_mRNA and bin77.fa_assembly.RAST.CDS.279
   MetaNetX MNXR97161

21. Phosphatidylserine syntase (n-C18:1), EC 2.7.8.8
   L-Serine + CDP-1,2-dioctadec-11-enoylglycerol → CMP + 2 H+ + phosphatidylserine dioctadec-11-enoyl  (cytosol)
   Genes: bin77.fa_assembly.RAST.CDS.603
   MetaNetX MNXR135989

22. Phosphatidylserine decarboxylase (n-C18:1), EC 4.1.1.65
   2 H+ + phosphatidylserine dioctadec-11-enoyl → CO2 + phosphatidylethanolamine dioctadec-11-enoyl  (cytosol)
   Genes: bin77.fa_assembly.RAST.CDS.1947_mRNA and bin77.fa_assembly.RAST.CDS.1947
   MetaNetX MNXR135984

23. phosphatidylglycerol phosphate phosphatase (n-C14:0), EC 3.1.3.27
   H2O + Phosphatidylglycerophosphate ditetradecanoyl → Phosphate + H+ + Phosphatidylglycerol ditetradecanoyl  (cytosol)
   Genes: bin77.fa_assembly.RAST.CDS.553 and bin77.fa_assembly.RAST.CDS.553_mRNA
   MetaNetX MNXR135934

24. phosphatidylglycerol phosphate phosphatase (n-C14:0), EC 3.1.3.27
   H2O + Phosphatidylglycerophosphate didodecanoyl → Phosphate + H+ + Phosphatidylglycerol didodecanoyl  (cytosol)
   Genes: bin77.fa_assembly.RAST.CDS.553 and bin77.fa_assembly.RAST.CDS.553_mRNA
   MetaNetX MNXR135933

25. CDP-diacylglycerol synthetase (n-C16:0), EC 2.7.7.41
   CTP + 1,2-dihexadecanoyl-sn-glycerol 3-phosphate → PPi + H+ + CDP-1,2-dihexadecanoylglycerol  (cytosol)
   Genes: bin77.fa_assembly.RAST.CDS.279_mRNA and bin77.fa_assembly.RAST.CDS.279
   MetaNetX MNXR97157

26. Phosphatidylserine syntase (n-C16:0), EC 2.7.8.8
   L-Serine + CDP-1,2-dihexadecanoylglycerol → CMP + 2 H+ + phosphatidylserine dihexadecanoyl  (cytosol)
   Genes: bin77.fa_assembly.RAST.CDS.603
   MetaNetX MNXR103269

27. Phosphatidylserine decarboxylase (n-C16:0), EC 4.1.1.65
   2 H+ + phosphatidylserine dihexadecanoyl → CO2 + phosphatidylethanolamine dihexadecanoyl  (cytosol)
   Genes: bin77.fa_assembly.RAST.CDS.1947_mRNA and bin77.fa_assembly.RAST.CDS.1947
   MetaNetX MNXR103232

28. glycerol-3-phosphate acyltransferase (C14:1), EC 2.3.1.15
   2 H+ + Glycerol-3-phosphate + Tetradecenoyl-ACP → ACP + 1-tetradec-7-enoyl-sn-glycerol 3-phosphate  (cytosol)
   Genes: bin77.fa_assembly.RAST.CDS.73_mRNA and bin77.fa_assembly.RAST.CDS.73
   MetaNetX MNXR135826

29. glycerol-3-phosphate acyltransferase (C16:0), EC 2.3.1.15
   2 H+ + Glycerol-3-phosphate + Palmitoyl-ACP → ACP + 1-hexadecanoyl-sn-glycerol 3-phosphate  (cytosol)
   Genes: bin77.fa_assembly.RAST.CDS.73_mRNA and bin77.fa_assembly.RAST.CDS.73
   MetaNetX MNXR135827

30. phosphatidylglycerol phosphate phosphatase (n-C16:0), EC 3.1.3.27
   H2O + Phosphatidylglycerophosphate dihexadecanoyl → Phosphate + H+ + Phosphatidylglycerol dihexadecanoyl  (cytosol)
   Genes: bin77.fa_assembly.RAST.CDS.553 and bin77.fa_assembly.RAST.CDS.553_mRNA
   MetaNetX MNXR102563

31. phosphatidylglycerol phosphate phosphatase (n-C18:1), EC 3.1.3.27
   H2O + Phosphatidylglycerophosphate dioctadec-11-enoyl → Phosphate + H+ + Phosphatidylglycerol dioctadec-11-enoyl  (cytosol)
   Genes: bin77.fa_assembly.RAST.CDS.553 and bin77.fa_assembly.RAST.CDS.553_mRNA
   MetaNetX MNXR135936

32. CDP-2,3-bis-O-(geranylgeranyl)-sn-glycerol:L-serine 2,3-bis-O-(geranylgeranyl)-sn-glycerol phosphotransferase, EC 2.7.8.38
   L-Serine + CDP-2,3-bis-O-(geranylgeranyl)-sn-glycerol → CMP + H+ + (2S,8S,12E,16E,20E)-2-azaniumyl-13,17,21,25-tetramethyl-5-oxido-8-{[(2E,6E,10E)-3,7,11,15-tetramethylhexadeca-2,6,10,14-tetraen-1-yl]oxy}-4,6,10-trioxa-5-phosphahexacosa-12,16,20,24-tetraen-1-oate 5-oxide  (cytosol)
   Genes: bin77.fa_assembly.RAST.CDS.603
   Rhea 35442, 35440; KEGG R10255; MetaNetX MNXR113613

33. glycerol-3-phosphate acyltransferase (C18:0), EC 2.3.1.15
   H+ + Glycerol-3-phosphate + Octadecanoyl-ACP → 1-octadecanoyl-sn-glycerol 3-phosphate + ACP  (cytosol)
   MetaNetX MNXR135829

34. 1-octadecanoyl-sn-glycerol 3-phosphate O-acyltransferase (n-C18:0), EC 2.3.1.51
   2 H+ + Octadecanoyl-ACP + 1-octadecanoyl-sn-glycerol 3-phosphate → ACP + 1,2-dioctadecanoyl-sn-glycerol 3-phosphate  (cytosol)
   MetaNetX MNXR135728

35. CDP-diacylglycerol synthetase (n-C18:0), EC 2.7.7.41
   CTP + 1,2-dioctadecanoyl-sn-glycerol 3-phosphate → PPi + H+ + CDP-1,2-dioctadecanoylglycerol  (cytosol)
   Genes: bin77.fa_assembly.RAST.CDS.279_mRNA and bin77.fa_assembly.RAST.CDS.279
   MetaNetX MNXR97160

36. Phosphatidylserine syntase (n-C18:0), EC 2.7.8.8
   L-Serine + CDP-1,2-dioctadecanoylglycerol → CMP + 2 H+ + phosphatidylserine dioctadecanoyl  (cytosol)
   Genes: bin77.fa_assembly.RAST.CDS.603
   MetaNetX MNXR103271

37. Phosphatidylserine decarboxylase (n-C18:0), EC 4.1.1.65
   2 H+ + phosphatidylserine dioctadecanoyl → CO2 + phosphatidylethanolamine dioctadecanoyl  (cytosol)
   Genes: bin77.fa_assembly.RAST.CDS.1947_mRNA and bin77.fa_assembly.RAST.CDS.1947
   MetaNetX MNXR103234

38. Phosphatidylglycerol synthase (n-C18:0), EC 2.7.8.5
   Glycerol-3-phosphate + CDP-1,2-dioctadecanoylglycerol → CMP + Phosphatidylglycerophosphate dioctadecanoyl  (cytosol)
   MetaNetX MNXR102595

39. phosphatidylglycerol phosphate phosphatase (n-C18:0), EC 3.1.3.27
   H2O + Phosphatidylglycerophosphate dioctadecanoyl → Phosphate + H+ + Phosphatidylglycerol dioctadecanoyl  (cytosol)
   Genes: bin77.fa_assembly.RAST.CDS.553 and bin77.fa_assembly.RAST.CDS.553_mRNA
   MetaNetX MNXR102566

Genes: bin77.fa_assembly.RAST.CDS.412_mRNA, bin77.fa_assembly.RAST.CDS.412, bin77.fa_assembly.RAST.CDS.279_mRNA, bin77.fa_assembly.RAST.CDS.279, bin77.fa_assembly.RAST.CDS.603, bin77.fa_assembly.RAST.CDS.1947_mRNA, bin77.fa_assembly.RAST.CDS.1947, bin77.fa_assembly.RAST.CDS.553, bin77.fa_assembly.RAST.CDS.553_mRNA, bin77.fa_assembly.RAST.CDS.681_mRNA, bin77.fa_assembly.RAST.CDS.681, bin77.fa_assembly.RAST.CDS.73_mRNA, bin77.fa_assembly.RAST.CDS.73

Subsystem: Glycerophospholipid metabolism